One subsystem of AGORA2 Streptococcus equi subsp equi 4047, a genome-scale metabolic model of Streptococcus equi subsp equi 4047, version 2.01: 9 reactions and 6 genes.

1. acetyl-CoA C-acyltransferase (butanoyl-CoA) (r), EC 2.3.1.16
   Acetyl-CoA + Butanoyl-CoA <-> 3-Oxohexanoyl-CoA + CoA  (cytosol)
   Genes: ((g.26915.CDS.1191 or g.26915.CDS.1577)) or ((g.26915.CDS.1191 or g.26915.CDS.1577))

2. acetyl-CoA C-acyltransferase (hexanoyl-CoA) (r), EC 2.3.1.16
   Acetyl-CoA + Hexanoyl-CoA (n-C6:0CoA) <-> 3-Oxooctanoyl-CoA + CoA  (cytosol)
   Genes: g.26915.CDS.1191 or g.26915.CDS.1577

3. acetyl-CoA C-acyltransferase (octanoyl-CoA) (r), EC 2.3.1.16
   Acetyl-CoA + Octanoyl-CoA (n-C8:0CoA) <-> 3-Oxodecanoyl-CoA + CoA  (cytosol)
   Genes: g.26915.CDS.1191 or g.26915.CDS.1577

4. acetyl-CoA C-acyltransferase (decanoyl-CoA) (r), EC 2.3.1.16
   Acetyl-CoA + Decanoyl-CoA (n-C10:0CoA) <-> 3-Oxododecanoyl-CoA + CoA  (cytosol)
   Genes: g.26915.CDS.1191 or g.26915.CDS.1577

5. acetyl-CoA C-acyltransferase (dodecanoyl-CoA) (r), EC 2.3.1.16
   Acetyl-CoA + Dodecanoyl-CoA (n-C12:0CoA) <-> 3-Oxotetradecanoyl-CoA + CoA  (cytosol)
   Genes: g.26915.CDS.1191 or g.26915.CDS.1577

6. acetyl-CoA C-acyltransferase (tetradecanoyl-CoA) (r), EC 2.3.1.16
   Acetyl-CoA + Tetradecanoyl-CoA (n-C14:0CoA) <-> 3-oxopalmitoyl-CoA(4-) + CoA  (cytosol)
   Genes: g.26915.CDS.1191 or g.26915.CDS.1577

7. Acetyl Coenzyme A Carboxylase, EC 6.4.1.2
   Acetyl-CoA + ATP + Bicarbonate -> ADP + H+ + Malonyl-CoA + phosphate  (cytosol)
   Genes: g.26915.CDS.1439

8. Malonyl Coenzyme A-Acp Transacylase, EC 2.3.1.85
   acyl carrier protein + Malonyl-CoA <-> CoA + Malonyl-[acyl-carrier protein]  (cytosol)
   Genes: g.26915.CDS.512

9. Acetyl Coenzyme A Acp Transacylase, EC 2.3.1.38
   acyl carrier protein + Acetyl-CoA <-> Acetyl-ACP + CoA  (cytosol)
   Genes: (g.26915.CDS.58) and (g.26915.CDS.322)

Subsystem: Fatty acid oxidation